# Microbial metabolism in diverse environments - Clostridium diolis (part 2 of 2)
KEGG pathway cdy01120
Organism: Clostridium diolis (Prokaryotes > Bacteria > Clostridia > Clostridium)
The steps and any description are KEGG's general ones. This genome's genes are matched to them by orthology.

[Further reactions]
Pyruvate <=> Phosphoenolpyruvate. ATP + Pyruvate <=> ADP + Phosphoenolpyruvate (R00200, EC 2.7.1.40). Catalysed by pyruvate kinase: pyk (F3K33_02915), F3K33_07305, pyk (F3K33_24890).
3-Phosphonopyruvate <=> Phosphonoacetaldehyde. 3-Phosphonopyruvate <=> Phosphonoacetaldehyde + CO2 (R04053, EC 4.1.1.82). Catalysed by phosphonopyruvate decarboxylase: aepY (F3K33_22180).
Phosphonoacetate <=> Acetate. Phosphonoacetate + H2O <=> Acetate + Orthophosphate (R00318, EC 3.11.1.2). Catalysed by phosphonoacetate hydrolase: F3K33_17780.
Pyruvate <=> Acetyl-CoA. Acetyl-CoA + Formate <=> CoA + Pyruvate (R00212, EC 2.3.1.54). Catalysed by formate C-acetyltransferase: pflB (F3K33_05295), pflB (F3K33_05305).
(S)-3-Hydroxybutanoyl-CoA <=> Acetoacetyl-CoA. (S)-3-Hydroxybutanoyl-CoA + NADP+ <=> Acetoacetyl-CoA + NADPH + H+ (R01976, EC 1.1.1.157). Catalysed by 3-hydroxybutyryl-CoA dehydrogenase: F3K33_01640.
L-Glutamate <=> L-Glutamine. 2 L-Glutamate + NADP+ <=> L-Glutamine + 2-Oxoglutarate + NADPH + H+ (R00114, EC 1.4.1.13). Catalysed by glutamate synthase (NADPH) large chain: gltB; glutamate synthase (NADPH) small chain: gltA, F3K33_09075, F3K33_21505.
4-Aminobutanoate <=> Succinate semialdehyde. 4-Aminobutanoate + 2-Oxoglutarate <=> Succinate semialdehyde + L-Glutamate (R01648, EC 2.6.1.19). Catalysed by 4-aminobutyrate aminotransferase / (S)-3-amino-2-methylpropionate transaminase / 5-aminovalerate transaminase: gabT.
L-Glutamate <=> L-Glutamyl-tRNA(Glu). tRNA(Glu) + L-Glutamate + ATP <=> L-Glutamyl-tRNA(Glu) + Diphosphate + AMP (R05578, EC 6.1.1.17). Catalysed by glutamyl-tRNA synthetase: F3K33_07390.
L-Glutamyl-tRNA(Glu) <=> (S)-4-Amino-5-oxopentanoate. L-Glutamyl-tRNA(Glu) + NADPH + H+ <=> (S)-4-Amino-5-oxopentanoate + tRNA(Glu) + NADP+ (R04109, EC 1.2.1.70). Catalysed by glutamyl-tRNA reductase: F3K33_06865.
(S)-4-Amino-5-oxopentanoate <=> 5-Aminolevulinate. 5-Aminolevulinate <=> (S)-4-Amino-5-oxopentanoate (R02272, EC 5.4.3.8). Catalysed by glutamate-1-semialdehyde 2,1-aminomutase: hemL (F3K33_06890).
5-Aminolevulinate <=> Porphobilinogen. 2 5-Aminolevulinate <=> Porphobilinogen + 2 H2O (R00036, EC 4.2.1.24). Catalysed by porphobilinogen synthase: hemB (F3K33_06885).
Porphobilinogen <=> Hydroxymethylbilane. 4 Porphobilinogen + H2O <=> Hydroxymethylbilane + 4 Ammonia (R00084, EC 2.5.1.61). Catalysed by hydroxymethylbilane synthase: hemC (F3K33_06875).
Hydroxymethylbilane <=> Uroporphyrinogen III. Hydroxymethylbilane <=> Uroporphyrinogen III + H2O (R03165, EC 4.2.1.75). Catalysed by uroporphyrinogen III methyltransferase / synthase: cobA (F3K33_06880).
Uroporphyrinogen III <=> Precorrin 2. 2 S-Adenosyl-L-methionine + Uroporphyrinogen III <=> 2 S-Adenosyl-L-homocysteine + Precorrin 2 (R03194, EC 2.1.1.107). Catalysed by uroporphyrinogen III methyltransferase / synthase: cobA.
3-Phospho-D-glycerate <=> 3-Phosphonooxypyruvate. 3-Phospho-D-glycerate + NAD+ <=> 3-Phosphonooxypyruvate + NADH + H+ (R01513, EC 1.1.1.95). Catalysed by D-3-phosphoglycerate dehydrogenase / 2-oxoglutarate reductase: F3K33_25315.
D-Glyceraldehyde 3-phosphate <=> 3-Phospho-D-glycerate. D-Glyceraldehyde 3-phosphate + NADP+ + H2O <=> 3-Phospho-D-glycerate + NADPH + H+ (R01058, EC 1.2.1.9). Catalysed by glyceraldehyde-3-phosphate dehydrogenase (NADP+): F3K33_13130.
Glycerone phosphate <=> Methylglyoxal. Glycerone phosphate <=> Methylglyoxal + Orthophosphate (R01016, EC 4.2.3.3). Catalysed by methylglyoxal synthase: mgsA (F3K33_00180).
D-Fructose 6-phosphate <=> D-Fructose 1,6-bisphosphate. Diphosphate + D-Fructose 6-phosphate <=> Orthophosphate + D-Fructose 1,6-bisphosphate (R00764, EC 2.7.1.90). Catalysed by ATP-dependent phosphofructokinase / diphosphate-dependent phosphofructokinase: F3K33_03350, F3K33_05240.
D-Ribose 5-phosphate <=> 5-Phospho-alpha-D-ribose 1-diphosphate. ATP + D-Ribose 5-phosphate <=> AMP + 5-Phospho-alpha-D-ribose 1-diphosphate (R01049, EC 2.7.6.1). Catalysed by ribose-phosphate pyrophosphokinase: F3K33_00465, F3K33_10360, F3K33_12435.
D-Lysine <=> 6-Amino-2-oxohexanoate. D-Lysine + 2-Oxo acid <=> 6-Amino-2-oxohexanoate + D-Amino acid (R02851, EC 2.6.1.21). Catalysed by D-alanine transaminase: F3K33_13945.
L-Serine <=> O-Acetyl-L-serine. L-Serine + Acetyl-CoA <=> O-Acetyl-L-serine + CoA (R00586, EC 2.3.1.30). Catalysed by serine O-acetyltransferase: cysE (F3K33_03320), F3K33_05730.
Hydrogen sulfide + O-Acetyl-L-serine <=> Acetate + L-Cysteine. O-Acetyl-L-serine + Hydrogen sulfide <=> L-Cysteine + Acetate (R00897, EC 2.5.1.47). Catalysed by cysteine synthase: cysK (F3K33_03315), F3K33_03580, cysK (F3K33_22275).
L-Serine <=> 5,10-Methylenetetrahydromethanopterin. L-Serine + 5,6,7,8-Tetrahydromethanopterin <=> 5,10-Methylenetetrahydromethanopterin + Glycine + H2O (R09099, EC 2.1.2.1). Catalysed by glycine hydroxymethyltransferase: F3K33_09265.
2-Phospho-D-glycerate <=> 3-Phospho-D-glycerate (R01518, EC 5.4.2.11, 5.4.2.12). Catalysed by 2,3-bisphosphoglycerate-dependent phosphoglycerate mutase: gpmA (F3K33_08720); 2,3-bisphosphoglycerate-independent phosphoglycerate mutase: F3K33_03430; 2,3-bisphosphoglycerate-dependent phosphoglycerate mutase: F3K33_16065.
alpha-D-Glucose 6-phosphate <=> beta-D-Fructose 6-phosphate (R02740, EC 5.3.1.9). Catalysed by glucose-6-phosphate isomerase: F3K33_01895.
4-Hydroxybenzoate <=> Phenol. 4-Hydroxybenzoate <=> Phenol + CO2 (R01238, EC 4.1.1.61). Catalysed by flavin prenyltransferase: F3K33_11535; vanillate/4-hydroxybenzoate decarboxylase subunit D: F3K33_11550.
S-(Hydroxymethyl)glutathione <=> S-Formylglutathione. S-(Hydroxymethyl)glutathione + NAD+ <=> S-Formylglutathione + NADH + H+ (R06983, EC 1.1.1.284). Catalysed by S-(hydroxymethyl)glutathione dehydrogenase / alcohol dehydrogenase: F3K33_07795.
2-Dehydro-3-deoxy-D-gluconate <=> (4S)-4,6-Dihydroxy-2,5-dioxohexanoate. 2-Dehydro-3-deoxy-D-gluconate + NAD+ <=> (4S)-4,6-Dihydroxy-2,5-dioxohexanoate + NADH + H+ (R01542, EC 1.1.1.127). Catalysed by 2-dehydro-3-deoxy-D-gluconate 5-dehydrogenase: kduD (F3K33_02600).
L-Aspartate 4-semialdehyde <=> (2S,4S)-4-Hydroxy-2,3,4,5-tetrahydrodipicolinate. L-Aspartate 4-semialdehyde + Pyruvate <=> (2S,4S)-4-Hydroxy-2,3,4,5-tetrahydrodipicolinate + H2O (R10147, EC 4.3.3.7). Catalysed by 4-hydroxy-tetrahydrodipicolinate synthase: F3K33_08900, F3K33_24385, F3K33_25800.
Xanthine <=> Urate. Xanthine + NAD+ + H2O <=> Urate + NADH + H+ (R02103, EC 1.17.1.4). Catalysed by xanthine dehydrogenase FAD-binding subunit: F3K33_02745, F3K33_09900.
Ammonia <=> L-Glutamine. ATP + L-Glutamate + Ammonia <=> ADP + Orthophosphate + L-Glutamine (R00253, EC 6.3.1.2). Catalysed by glutamine synthetase: F3K33_02575, glnA (F3K33_21520).
3'-Phosphoadenylyl sulfate <=> Adenylyl sulfate. 3'-Phosphoadenylyl sulfate + H2O <=> Adenylyl sulfate + Orthophosphate (R00508, EC 3.1.3.7). Catalysed by bifunctional oligoribonuclease and PAP phosphatase NrnA: F3K33_06470.
O-Succinyl-L-homoserine + Hydrogen sulfide <=> L-Homocysteine + Succinate (R01288, EC 2.5.1.48). Catalysed by cystathionine gamma-synthase: F3K33_01310.
Hydrogen sulfide <=> Sulfite. Sulfite + 3 NADH + 3 H+ <=> Hydrogen sulfide + 3 NAD+ + 3 H2O (R10146). Catalysed by anaerobic sulfite reductase subunit C: asrC; anaerobic sulfite reductase subunit A: asrA; anaerobic sulfite reductase subunit B: asrB.
Nitrogen <=> Ammonia. 16 ATP + Nitrogen + 8 Reduced ferredoxin + 8 H+ + 16 H2O <=> 16 Orthophosphate + 16 ADP + 8 Oxidized ferredoxin + 2 Ammonia + Hydrogen (R05185, EC 1.18.6.1). Catalysed by nitrogenase molybdenum-iron protein alpha chain: F3K33_03490, F3K33_03530, F3K33_03585, F3K33_09980; nitrogenase iron protein NifH: nifH; nitrogenase molybdenum-iron protein beta chain: F3K33_03495, F3K33_03535, F3K33_03590, nifK.
Carbamoyl phosphate <=> Ammonia + CO2. ATP + Ammonia + HCO3- <=> ADP + Carbamoyl phosphate + H2O (R00150, EC 2.7.2.2). Catalysed by carbamate kinase: arcC (F3K33_09820).
D-Glucose 1-phosphate <=> UDP-glucose. UTP + D-Glucose 1-phosphate <=> Diphosphate + UDP-glucose (R00289, EC 2.7.7.9). Catalysed by UTP--glucose-1-phosphate uridylyltransferase: galU (F3K33_05770), galU (F3K33_05900), galU (F3K33_08540), galU (F3K33_23510).
UDP-glucose <=> UDP-glucuronate. UDP-glucose + H2O + 2 NAD+ <=> UDP-glucuronate + 2 NADH + 2 H+ (R00286, EC 1.1.1.22). Catalysed by UDPglucose 6-dehydrogenase: F3K33_24120.
O-Phospho-L-serine <=> L-Serine. O-Phospho-L-serine + H2O <=> L-Serine + Orthophosphate (R00582, EC 3.1.3.3). Catalysed by phosphoserine phosphatase: F3K33_08505.
Ethanol <=> Acetaldehyde. Ethanol + NADP+ <=> Acetaldehyde + NADPH + H+ (R00746, EC 1.1.1.2). Catalysed by alcohol dehydrogenase (NADP+): F3K33_18785.
Ethanol <=> Acetaldehyde. Ethanol + NAD+ <=> Acetaldehyde + NADH + H+ (R00754, EC 1.1.1.1). Catalysed by S-(hydroxymethyl)glutathione dehydrogenase / alcohol dehydrogenase: F3K33_07795; acetaldehyde dehydrogenase / alcohol dehydrogenase: adhE.
D-Fructose 1-phosphate <=> Glycerone phosphate. D-Fructose 1-phosphate <=> Glycerone phosphate + D-Glyceraldehyde (R02568, EC 4.1.2.13). Catalysed by fructose-bisphosphate aldolase, class I: F3K33_15515; fructose-bisphosphate aldolase, class II: fba.
D-Glucose 1-phosphate <=> alpha-D-Glucose. D-Glucose 1-phosphate + H2O <=> alpha-D-Glucose + Orthophosphate (R00947, EC 3.1.3.10). Catalysed by glucose-1-phosphatase: F3K33_22620.
alpha-D-Glucose <=> beta-D-Glucose (R01602, EC 5.1.3.3). Catalysed by aldose 1-epimerase: F3K33_17840, F3K33_22870.
beta-D-Glucose <=> beta-D-Glucose 6-phosphate. ATP + beta-D-Glucose <=> ADP + beta-D-Glucose 6-phosphate (R01600, EC 2.7.1.2). Catalysed by glucokinase: F3K33_17830, F3K33_19445, F3K33_23280, F3K33_24150, F3K33_25125.
alpha-D-Glucose <=> alpha-D-Glucose 6-phosphate. ATP + alpha-D-Glucose <=> ADP + alpha-D-Glucose 6-phosphate (R01786, EC 2.7.1.2). Catalysed by glucokinase: F3K33_17830, F3K33_19445, F3K33_23280, F3K33_24150, F3K33_25125.
D-Glucose 1-phosphate <=> alpha-D-Glucose 6-phosphate (R00959, EC 5.4.2.2). Catalysed by phosphoglucomutase: F3K33_05170.
Butanal <=> Butanoyl-CoA. Butanal + CoA + NAD+ <=> Butanoyl-CoA + NADH + H+ (R01172, EC 1.2.1.10). Catalysed by acetaldehyde dehydrogenase / alcohol dehydrogenase: adhE.
Butanoyl-CoA <=> Crotonoyl-CoA. Butanoyl-CoA + NAD+ <=> Crotonoyl-CoA + NADH + H+ (R01171, EC 1.3.1.44). Catalysed by enoyl-[acyl-carrier protein] reductase / trans-2-enoyl-CoA reductase (NAD+): F3K33_10410.
Butanoyl-CoA <=> Crotonoyl-CoA. Butanoyl-CoA + FAD <=> FADH2 + Crotonoyl-CoA (R01175, EC 1.3.8.1). Catalysed by butyryl-CoA dehydrogenase: F3K33_01625, F3K33_10110.
Benzoyl phosphate <=> Benzoate. Benzoyl phosphate + H2O <=> Benzoate + Orthophosphate (R01421, EC 3.6.1.7). Catalysed by acylphosphatase: F3K33_21675.
D-Glucuronate <=> D-Fructuronate (R01482, EC 5.3.1.12). Catalysed by glucuronate isomerase: uxaC.
L-Homoserine <=> O-Phospho-L-homoserine. ATP + L-Homoserine <=> ADP + O-Phospho-L-homoserine (R01771, EC 2.7.1.39). Catalysed by homoserine kinase: F3K33_06920.
O-Phospho-L-homoserine <=> L-Threonine. O-Phospho-L-homoserine + H2O <=> L-Threonine + Orthophosphate (R01466, EC 4.2.3.1). Catalysed by threonine synthase: F3K33_06915.
L-Threonine <=> Glycine. L-Threonine <=> Glycine + Acetaldehyde (R00751, EC 4.1.2.48). Catalysed by threonine aldolase: F3K33_21250.
L-Homoserine <=> L-Aspartate 4-semialdehyde. L-Homoserine + NAD+ <=> L-Aspartate 4-semialdehyde + NADH + H+ (R01773, EC 1.1.1.3). Catalysed by homoserine dehydrogenase: F3K33_08055.
L-Homoserine <=> L-Aspartate 4-semialdehyde. L-Homoserine + NADP+ <=> L-Aspartate 4-semialdehyde + NADPH + H+ (R01775, EC 1.1.1.3). Catalysed by homoserine dehydrogenase: F3K33_08055.
L-Homoserine <=> O-Succinyl-L-homoserine. Succinyl-CoA + L-Homoserine <=> CoA + O-Succinyl-L-homoserine (R01777, EC 2.3.1.46). Catalysed by homoserine O-succinyltransferase/O-acetyltransferase: metA (F3K33_06845).
(S)-Lactate <=> Pyruvate. (S)-Lactate + NAD+ <=> Pyruvate + NADH + H+ (R00703, EC 1.1.1.27). Catalysed by L-lactate dehydrogenase: F3K33_05320, F3K33_14085, F3K33_20835, F3K33_25200.
D-Mannonate <=> D-Fructuronate. D-Mannonate + NAD+ <=> D-Fructuronate + NADH + H+ (R02454, EC 1.1.1.57). Catalysed by fructuronate reductase: F3K33_20895, F3K33_23710.
6-Hydroxyhexanoic acid <=> Adipate semialdehyde. 6-Hydroxyhexanoic acid + NADP+ <=> Adipate semialdehyde + NADPH + H+ (R05231, EC 1.1.1.2). Catalysed by alcohol dehydrogenase (NADP+): F3K33_18785.
LL-2,6-Diaminoheptanedioate <=> meso-2,6-Diaminoheptanedioate (R02735, EC 5.1.1.7). Catalysed by diaminopimelate epimerase: F3K33_08295.
meso-2,6-Diaminoheptanedioate <=> L-Lysine. meso-2,6-Diaminoheptanedioate <=> L-Lysine + CO2 (R00451, EC 4.1.1.20). Catalysed by diaminopimelate decarboxylase: lysA (F3K33_24440).
D-Fructose <=> D-Fructose 1-phosphate. Protein N(pi)-phospho-L-histidine + D-Fructose <=> Protein histidine + D-Fructose 1-phosphate (R03232, EC 2.7.1.202). Catalysed by fructose PTS system EIIBC or EIIC component: F3K33_09145.
2-Carboxy-2,5-dihydro-5-oxofuran-2-acetate <=> 2-Oxo-2,3-dihydrofuran-5-acetate. 2-Carboxy-2,5-dihydro-5-oxofuran-2-acetate <=> 2-Oxo-2,3-dihydrofuran-5-acetate + CO2 (R03470, EC 4.1.1.44). Catalysed by 4-carboxymuconolactone decarboxylase: F3K33_12135, F3K33_13785.
D-Allose 6-phosphate <=> D-Allulose 6-phosphate (R09030, EC 5.3.1.6). Catalysed by ribose 5-phosphate isomerase B: rpiB.
2-Aminoethylphosphonate <=> Phosphonoacetaldehyde. 2-Aminoethylphosphonate + Pyruvate <=> Phosphonoacetaldehyde + L-Alanine (R04152, EC 2.6.1.37). Catalysed by 2-aminoethylphosphonate-pyruvate transaminase: F3K33_22175.
O-Phospho-L-serine <=> 3-Phosphonooxypyruvate. O-Phospho-L-serine + 2-Oxoglutarate <=> 3-Phosphonooxypyruvate + L-Glutamate (R04173, EC 2.6.1.52). Catalysed by phosphoserine aminotransferase: serC (F3K33_00430).
2,3,4,5-Tetrahydrodipicolinate <=> (2S,4S)-4-Hydroxy-2,3,4,5-tetrahydrodipicolinate. 2,3,4,5-Tetrahydrodipicolinate + NAD+ + H2O <=> (2S,4S)-4-Hydroxy-2,3,4,5-tetrahydrodipicolinate + NADH + H+ (R04198, EC 1.17.1.8). Catalysed by 4-hydroxy-tetrahydrodipicolinate reductase: F3K33_08895, dapB (F3K33_14920).
2,3,4,5-Tetrahydrodipicolinate <=> (2S,4S)-4-Hydroxy-2,3,4,5-tetrahydrodipicolinate. 2,3,4,5-Tetrahydrodipicolinate + NADP+ + H2O <=> (2S,4S)-4-Hydroxy-2,3,4,5-tetrahydrodipicolinate + NADPH + H+ (R04199, EC 1.17.1.8). Catalysed by 4-hydroxy-tetrahydrodipicolinate reductase: F3K33_08895, dapB.
2,3,4,5-Tetrahydrodipicolinate <=> N-Succinyl-2-L-amino-6-oxoheptanedioate. Succinyl-CoA + 2,3,4,5-Tetrahydrodipicolinate + H2O <=> CoA + N-Succinyl-2-L-amino-6-oxoheptanedioate (R04365, EC 2.3.1.117). Catalysed by 2,3,4,5-tetrahydropyridine-2,6-dicarboxylate N-succinyltransferase: dapD (F3K33_08875).
N-Succinyl-LL-2,6-diaminoheptanedioate <=> N-Succinyl-2-L-amino-6-oxoheptanedioate. N-Succinyl-LL-2,6-diaminoheptanedioate + 2-Oxoglutarate <=> N-Succinyl-2-L-amino-6-oxoheptanedioate + L-Glutamate (R04475, EC 2.6.1.17). Catalysed by acetylornithine/N-succinyldiaminopimelate aminotransferase: F3K33_23105.
Chloroacetaldehyde <=> Chloroacetic acid. Chloroacetaldehyde + NAD+ + H2O <=> Chloroacetic acid + NADH + H+ (R05286, EC 1.2.1.3). Catalysed by aldehyde dehydrogenase (NAD+): F3K33_03985, F3K33_09710.
Chloroacetic acid <=> Glycolate. Chloroacetic acid + H2O <=> Glycolate + Hydrochloric acid (R05287, EC 3.8.1.2). Catalysed by 2-haloacid dehalogenase: F3K33_16610, F3K33_17070.
trans-3-Chloro-2-propene-1-ol <=> trans-3-Chloroallyl aldehyde. trans-3-Chloro-2-propene-1-ol + NAD+ <=> trans-3-Chloroallyl aldehyde + NADH + H+ (R05233, EC 1.1.1.1). Catalysed by S-(hydroxymethyl)glutathione dehydrogenase / alcohol dehydrogenase: F3K33_07795; acetaldehyde dehydrogenase / alcohol dehydrogenase: adhE.
trans-3-Chloroallyl aldehyde <=> trans-3-Chloroacrylic acid. trans-3-Chloroallyl aldehyde + H2O <=> trans-3-Chloroacrylic acid + 2 H+ (R05237, EC 1.2.1.3). Catalysed by aldehyde dehydrogenase (NAD+): F3K33_03985, F3K33_09710.
cis-3-Chloro-2-propene-1-ol <=> cis-3-Chloroallyl aldehyde. cis-3-Chloro-2-propene-1-ol + NAD+ <=> cis-3-Chloroallyl aldehyde + NADH + H+ (R05234, EC 1.1.1.1). Catalysed by S-(hydroxymethyl)glutathione dehydrogenase / alcohol dehydrogenase: F3K33_07795; acetaldehyde dehydrogenase / alcohol dehydrogenase: adhE.
cis-3-Chloroallyl aldehyde <=> cis-3-Chloroacrylic acid. cis-3-Chloroallyl aldehyde + H2O <=> cis-3-Chloroacrylic acid + 2 H+ (R05238, EC 1.2.1.3). Catalysed by aldehyde dehydrogenase (NAD+): F3K33_03985, F3K33_09710.
Phenylpropanoate <=> trans-Cinnamate. Phenylpropanoate + NAD+ <=> trans-Cinnamate + NADH + H+ (R02252, EC 1.3.1.31). Catalysed by 2-enoate reductase: F3K33_09560, F3K33_13795.
Lactoyl-CoA <=> (S)-Lactate. Lactoyl-CoA + Acetate <=> (S)-Lactate + Acetyl-CoA (R05508, EC 2.8.3.1). Catalysed by propionate CoA-transferase: F3K33_10135, F3K33_16680, F3K33_17020, F3K33_19515.
D-Mannonate <=> 2-Dehydro-3-deoxy-D-gluconate. D-Mannonate <=> 2-Dehydro-3-deoxy-D-gluconate + H2O (R05606, EC 4.2.1.8). Catalysed by mannonate dehydratase: uxuA (F3K33_11025), uxuA (F3K33_20900), uxuA (F3K33_23715).
1-Hydroxymethylnaphthalene <=> 1-Naphthaldehyde. 1-Hydroxymethylnaphthalene + NAD+ <=> 1-Naphthaldehyde + NADH + H+ (R06917, EC 1.1.1.1). Catalysed by S-(hydroxymethyl)glutathione dehydrogenase / alcohol dehydrogenase: F3K33_07795; acetaldehyde dehydrogenase / alcohol dehydrogenase: adhE.
(2-Naphthyl)methanol <=> 2-Naphthaldehyde. (2-Naphthyl)methanol + NAD+ <=> 2-Naphthaldehyde + NADH + H+ (R06927, EC 1.1.1.1). Catalysed by S-(hydroxymethyl)glutathione dehydrogenase / alcohol dehydrogenase: F3K33_07795; acetaldehyde dehydrogenase / alcohol dehydrogenase: adhE.
3-Hydroxy-5-oxohexanoate <=> 3-Hydroxy-5-oxohexanoyl-CoA. 3-Hydroxy-5-oxohexanoate + Acetyl-CoA <=> 3-Hydroxy-5-oxohexanoyl-CoA + Acetate (R07832, EC 2.8.3.8). Catalysed by acetate CoA/acetoacetate CoA-transferase alpha subunit: F3K33_13405, F3K33_19590; acetate CoA/acetoacetate CoA-transferase beta subunit: F3K33_13400, F3K33_19595.
2,4-Diamino-6-nitrotoluene <=> 2,4-Diamino-6-hydroxylaminotoluene (R08034, EC 1.12.99.6, 1.2.7.4). Catalysed by anaerobic carbon-monoxide dehydrogenase catalytic subunit: cooS; hydrogenase large subunit: F3K33_15365; hydrogenase small subunit: F3K33_15370.
2-Amino-2-deoxy-D-gluconate <=> D-Glucosaminate-6-phosphate. 2-Amino-2-deoxy-D-gluconate + Protein N(pi)-phospho-L-histidine <=> D-Glucosaminate-6-phosphate + Protein histidine (R10407, EC 2.7.1.203). Catalysed by D-glucosaminate PTS system EIID component: F3K33_11005.

[Other genes on the map]
kduI (F3K33_12565): 5-dehydro-4-deoxy-D-glucuronate isomerase [K01815; EC 5.3.1.17]
fucU (F3K33_18800): L-fucose mutarotase [K02431; EC 5.1.3.29]
F3K33_17105: cupin domain-containing protein [K26933; EC 4.2.99.25]

[Modules complete in this genome]
Formaldehyde assimilation, ribulose monophosphate pathway (M00345)
Pentose phosphate pathway, non-oxidative phase, fructose-6P => ribose-5P (M00007)
Galacturonate degradation, bacteria, galacturonate => pyruvate + glyceraldehyde-3P (M00631)
Phosphate acetyltransferase-acetate kinase pathway, acetyl-CoA => acetate (M00579)
Pentose phosphate pathway, archaea, fructose-6P => ribose-5P (M00580)
Nitrogen fixation, nitrogen => ammonia (M00175)
